AGORA2 Staphylococcus aureus M0944: Glycolysis/gluconeogenesis
Organism: Staphylococcus aureus M0944
33 reactions and 33 genes.

reaction | equation | compartment | EC | gene rule | PMID
6PHBG: 6-phospho-beta-glucosidase | Water + Salicin 6-phosphate => 2-(Hydroxymethyl)phenol + D-Glucose 6-phosphate | cytosol | 3.2.1.86 | U3S_RS03960 | -
G6PI: alpha-D-Glucose 6-phosphate ketol-isomerase | D-Glucose 6-phosphate <=> beta-D-glucose 6-phosphate | cytosol | 5.3.1.9 | U3S_RS07055 | -
G6PI3: beta-D-Glucose 6-phosphate ketol-isomerase | beta-D-glucose 6-phosphate <=> D-Fructose 6-phosphate | cytosol | 5.3.1.9 | U3S_RS07055 | -
PFK: Phosphofructokinase | ATP + D-Fructose 6-phosphate => ADP + D-Fructose 1,6-bisphosphate + proton | cytosol | 2.7.1.11 | 1158703.3.1553_22.peg | -
FBA: Fructose-Bisphosphate Aldolase | D-Fructose 1,6-bisphosphate <=> Dihydroxyacetone phosphate + Glyceraldehyde 3-phosphate | cytosol | 4.1.2.13 | 1158703.3.2023_5.peg or 1158703.3.2497_4.peg | -
TPI: Triose-Phosphate Isomerase | Dihydroxyacetone phosphate <=> Glyceraldehyde 3-phosphate | cytosol | 5.3.1.1 | 1158703.3.657_45.peg | -
GAPD: Glyceraldehyde-3-Phosphate Dehydrogenase | Glyceraldehyde 3-phosphate + Nicotinamide adenine dinucleotide + hydrogenphosphate <=> 3-Phospho-D-glyceroyl phosphate + proton + Nicotinamide adenine dinucleotide - reduced | cytosol | 1.2.1.12, 1.2.1.59 | - | -
ACYP: Acylphosphatase | 3-Phospho-D-glyceroyl phosphate + Water => 3-Phospho-D-glycerate + proton + hydrogenphosphate | cytosol | 3.6.1.7 | U3S_RS09395 | -
PGK: Phosphoglycerate Kinase | 3-Phospho-D-glycerate + ATP <=> 3-Phospho-D-glyceroyl phosphate + ADP | cytosol | 2.7.2.3 | 1158703.3.656_30.peg | -
GAPD_NADP: D-Glyceraldehyde-3-phosphate:NADP+ oxidoreductase(phosphorylating) | Glyceraldehyde 3-phosphate + Nicotinamide adenine dinucleotide phosphate + hydrogenphosphate <=> 3-Phospho-D-glyceroyl phosphate + proton + Nicotinamide adenine dinucleotide phosphate - reduced | cytosol | 1.2.1.13, 1.2.1.59 | 1158703.3.1542_15.peg or 1158703.3.1839_12.peg | -
PGM: Phosphoglycerate Mutase | D-Glycerate 2-phosphate <=> 3-Phospho-D-glycerate | cytosol | 5.4.2.1, 5.4.2.11, 5.4.2.12 | 1158703.3.2310_33.peg or 1158703.3.658_34.peg | -
FBP: Fructose-Bisphosphatase | D-Fructose 1,6-bisphosphate + Water => D-Fructose 6-phosphate + hydrogenphosphate | cytosol | 3.1.3.11 | 1158703.3.2405_9.peg | -
PGI: Glucose-6-Phosphate Isomerase | D-Glucose 6-phosphate <=> D-Fructose 6-phosphate | cytosol | 5.3.1.9 | 1158703.3.750_27.peg | -
PGMT: Phosphoglucomutase | D-Glucose 1-phosphate <=> D-Glucose 6-phosphate | cytosol | 5.4.2.2, 5.4.2.5, 5.4.2.8 | - | -
6PHBG2: Salicin 6 phosphate glucohydrolase | Water + Salicin 6-phosphate => 2-(Hydroxymethyl)phenol + beta-D-glucose 6-phosphate | cytosol | 3.2.1.86 | U3S_RS03960 | -
AB6PGH: Arbutin 6-phosphate glucohydrolase | Arbutin 6-phosphate + Water => D-Glucose 6-phosphate + Hydroquinone | cytosol | 3.2.1.86 | U3S_RS03960 | -
AB6PGH2: Arbutin 6-phosphate glucohydrolase | Arbutin 6-phosphate + Water => beta-D-glucose 6-phosphate + Hydroquinone | cytosol | 3.2.1.86 | U3S_RS03960 | -
ALCD2x: alcohol dehydrogenase (ethanol) | Ethanol + Nicotinamide adenine dinucleotide <=> Acetaldehyde + proton + Nicotinamide adenine dinucleotide - reduced | cytosol | 1.1.1.1, 1.1.1.71 | U3S_RS03350 or U3S_RS05655 | -
ALDD2x: Aldehyde Dehydrogenase (Acetaldehyde, NAD) | Acetaldehyde + Water + Nicotinamide adenine dinucleotide => Acetate + 2 proton + Nicotinamide adenine dinucleotide - reduced | cytosol | 1.2.1.3, 1.2.1.5 | U3S_RS13930 or U3S_RS12975 | -
ACS: Acetyl Coenzyme A Synthetase | Acetate + ATP + Coenzyme A => Acetyl-CoA + AMP + Diphosphate | cytosol | 6.2.1.1 | U3S_RS11465 | -
PDHbr: pyruvate dehydrogenase (dihydrolipoamide) reversible | S-Acetyldihydrolipoamide + Coenzyme A <=> Acetyl-CoA + dihydrolipoamide | cytosol | 2.3.1.12 | U3S_RS07735 | -
PDHc: pyruvate dehydrogenase (dihydrolipoamide dehydrogenase) | dihydrolipoamide + Nicotinamide adenine dinucleotide => proton + lipoamide + Nicotinamide adenine dinucleotide - reduced | cytosol | 1.8.1.4 | U3S_RS10325 or U3S_RS07740 or U3S_RS05590 | -
THMPPC: Thiamin diphosphate carboxylase | Acetaldehyde + Thiamine diphosphate <=> Hydroxy ethyl Thiamin diphosphate | cytosol | - | U3S_RS03545 | -
ALDD8x: aldehyde dehydrogenase D glyceraldehyde NAD | D-Glyceraldehyde + Water + Nicotinamide adenine dinucleotide => D-glycerate + 2 proton + Nicotinamide adenine dinucleotide - reduced | cytosol | - | U3S_RS13930 or U3S_RS12975 | -
BGLA1: 6-phospho-beta-glucosidase | 6-Phospho-beta-D-glucosyl-(1,4)-D-glucose + Water => D-Glucose 6-phosphate + D-glucose | cytosol | 3.2.1.86 | U3S_RS03960 | -
GALM1r: aldose 1-epimerase (glucose), reversible | beta D-glucose <=> D-glucose | cytosol | 5.1.3.3 | U3S_RS15065 | -
HEX1: Hexokinase (D-Glucose:ATP) | ATP + D-glucose => ADP + D-Glucose 6-phosphate + proton | cytosol | 2.7.1.1, 2.7.1.2 | U3S_RS10470 | -
ENO: Enolase | D-Glycerate 2-phosphate <=> Water + Phosphoenolpyruvate | cytosol | 4.2.1.11 | 1158703.3.659_3.peg | -
PYK: Pyruvate Kinase | ADP + proton + Phosphoenolpyruvate => ATP + Pyruvate | cytosol | 2.7.1.40 | 1158703.3.1552_36.peg | -
LDH_L: L-Lactate Dehydrogenase | L-lactate + Nicotinamide adenine dinucleotide <=> proton + Nicotinamide adenine dinucleotide - reduced + Pyruvate | cytosol | 1.1.1.27 | U3S_RS16495 or U3S_RS03825 | -
FRUK: fructose-1-phosphate kinase | ATP + D-Fructose 1-phosphate => ADP + D-Fructose 1,6-bisphosphate + proton | cytosol | 2.7.1.56 | U3S_RS14320 and U3S_RS06140 | -
HEXb: ATPD-glucose 6-phosphotransferase | ATP + beta D-glucose => ADP + beta-D-glucose 6-phosphate + proton | cytosol | 2.7.1.1 | U3S_RS10470 | -
PFK_2: Phosphofructokinase | ATP + D-Tagatose 6-phosphate => ADP + proton + D-Tagatose 1,6-biphosphate | cytosol | 2.7.1.11 | (U3S_RS14320 and U3S_RS06140) or U3S_RS11270 | -

Genes: U3S_RS03960, U3S_RS11465, U3S_RS09395, U3S_RS03350, U3S_RS05655, U3S_RS13930, U3S_RS12975, 1158703.3.659_3.peg, 1158703.3.2023_5.peg, 1158703.3.2497_4.peg, 1158703.3.2405_9.peg, U3S_RS14320, U3S_RS06140, U3S_RS07055, U3S_RS15065, 1158703.3.1542_15.peg, 1158703.3.1839_12.peg, U3S_RS10470, U3S_RS16495, U3S_RS03825, U3S_RS07735, U3S_RS10325, U3S_RS07740, U3S_RS05590, 1158703.3.1553_22.peg, U3S_RS11270, 1158703.3.750_27.peg, 1158703.3.656_30.peg, 1158703.3.2310_33.peg, 1158703.3.658_34.peg, 1158703.3.1552_36.peg, U3S_RS03545, 1158703.3.657_45.peg